One subsystem of Gut microbiome atlas model msp_0308, a genome-scale metabolic model of [Clostridium] saccharolyticum 2 (metagenomic species pangenome msp_0308): 5 reactions.
The model file names no subsystems; reactions are grouped by the subsystem or pathway that their identifiers have in BiGG, VMH, KEGG or MetaCyc, so a group may be only a fragment of its pathway.

reaction | equation | compartment | EC | gene rule | PMID
(S)-malate:NAD+ oxidoreductase | NAD + L-Malate <=> NADH + Oxaloacetate + H+ | cytosol | 1.1.1.37 | - | -
Pyruvate:carbon-dioxide ligase (ADP-forming) | ATP + Pyruvate + H2CO3 <=> ADP + Phosphate + Oxaloacetate + H+ | cytosol | 6.4.1.1 | - | -
Citrate oxaloacetate-lyase ((pro-3S)-CH2COO- -> acetyl-CoA) | H2O + Acetyl-CoA + Oxaloacetate => CoA + H+ + Citrate | cytosol | 2.3.3.1, 2.3.3.3, 4.1.3.7 | - | -
(S)-Malate hydro-lyase | L-Malate <=> H2O + Fumarate | cytosol | 4.2.1.2 | - | -
Succinate:ubiquinone oxidoreductase | Succinate + Q <=> Fumarate + QH2 | cytosol | 1.3.5.1 | - | -

Subsystem: Citrate cycle (TCA cycle)